ethanol degradation I in Faecalibacterium taiwanense
Subsystem of faecalibacterium_taiwanense (brovolia/bacmodel), a genome-scale metabolic model of Faecalibacterium taiwanense. It holds 20 reactions and 3 genes.

reaction | equation | compartment | EC | gene rule | PMID
Ethanol:NAD+ oxidoreductase | NAD + Ethanol ⇌ H+ + NADH + Acetaldehyde | cytosol | 1.1.1.1 | scaffold1_size448814_174 or scaffold4_size319973_185 | -
acetaldehyde:NAD+ oxidoreductase (CoA-acetylating) | NAD + CoA + Acetaldehyde ⇌ H+ + NADH + Acetyl-CoA | cytosol | 1.2.1.10 | scaffold4_size319973_190 | -
Glycerol:NAD+ oxidoreductase | NAD + Glycerol ⇌ H+ + NADH + D-Glyceraldehyde | cytosol | 1.1.1.1 | scaffold1_size448814_174 or scaffold4_size319973_185 | -
butanal:NAD+ oxidoreductase (CoA-acylating) | NAD + CoA + Butanal ⇌ H+ + NADH + Butyryl-CoA | cytosol | 1.2.1.10 | scaffold4_size319973_190 | -
Retinol:NAD+ oxidoreductase | NAD + Retinol ⇌ H+ + NADH + Retinal | cytosol | 1.1.1.1 | scaffold1_size448814_174 or scaffold4_size319973_185 | -
(R)-Mevalonate:NAD+ oxidoreductase | NADH + Mevaldate → NAD + Mevalonic acid | cytosol | 1.1.1.1 | scaffold1_size448814_174 or scaffold4_size319973_185 | -
Propane-1,3-diol:NAD+ 1-oxidoreductase | H+ + NADH + Propanal ⇌ NAD + Optal | cytosol | 1.1.1.1 | scaffold1_size448814_174 or scaffold4_size319973_185 | -
Phenylethylalcohol:NAD+ oxidoreductase | NAD + 2-phenylethanol ⇌ H+ + NADH + alpha-Tolualdehyde | cytosol | 1.1.1.1 | scaffold1_size448814_174 or scaffold4_size319973_185 | -
4-Hydroxyphenylethanol:NAD+ oxidoreductase | NAD + Tyrosol ⇌ H+ + NADH + 4-Hydroxyphenylacetaldehyde | cytosol | 1.1.1.1 | scaffold1_size448814_174 or scaffold4_size319973_185 | -
rxn03282 | NAD + 5beta-Cholestane-3alpha,7alpha,26-triol ⇌ H+ + NADH + 3alpha,7alpha-Dihydroxy-5beta-cholestan-26-al | cytosol | 1.1.1.1 | scaffold1_size448814_174 or scaffold4_size319973_185 | -
3,4-Dihydroxyphenylethyleneglycol:NAD+ oxidoreductase | NAD + 3,4-Dihydroxyphenylethyleneglycol ⇌ H+ + NADH + 3,4-Dihydroxymandelaldehyde | cytosol | 1.1.1.1 | scaffold1_size448814_174 or scaffold4_size319973_185 | -
3-Methylbutanol:NAD(P) oxidoreductase | NAD + Isoamyl alcohol ⇌ H+ + NADH + 3-Methylbutanal | cytosol | 1.1.1.1 | scaffold1_size448814_174 or scaffold4_size319973_185 | -
1-hydroxymethylnaphthalene:NAD+ oxidoreductase | NAD + 1-Naphthalenemethanol ⇌ H+ + NADH + 1-Naphthaldehyde | cytosol | 1.1.1.1 | scaffold1_size448814_174 or scaffold4_size319973_185 | -
(2-naphthyl)methanol:NAD+ oxidoreductase | NAD + (2-Naphthyl)methanol ⇌ H+ + NADH + 2-Naphthaldehyde | cytosol | 1.1.1.1 | scaffold1_size448814_174 or scaffold4_size319973_185 | -
Trichloroethanol:NAD+ oxidoreductase | H+ + NADH + Chloral hydrate → H2O + NAD + Trichloroethanol | cytosol | 1.1.1.1 | scaffold1_size448814_174 or scaffold4_size319973_185 | -
alcophosphamide:NAD+ oxidoreductase | H+ + NADH + Aldophosphamide ⇌ NAD + Alcophosphamide | cytosol | 1.1.1.1 | scaffold1_size448814_174 or scaffold4_size319973_185 | -
2-phenyl-1,3-propanediol monocarbamate:NAD+ oxidoreductase | NAD + 2-Phenyl-1,3-propanediol monocarbamate ⇌ H+ + NADH + 3-Carbamoyl-2-phenylpropionaldehyde | cytosol | 1.1.1.1 | scaffold1_size448814_174 or scaffold4_size319973_185 | -
4-hydroxy-5-phenyltetrahydro-1,3-oxazin-2-one:NAD+ oxidoreductase | NAD + 4-Hydroxy-5-phenyltetrahydro-1,3-oxazin-2-one ⇌ H+ + NADH + 5-Phenyl-1,3-oxazinane-2,4-dione | cytosol | 1.1.1.1 | scaffold1_size448814_174 or scaffold4_size319973_185 | -
trans-3-Chloro-2-propene-1-ol:NAD+ oxidoreductase | NAD + trans-3-Chloro-2-propene-1-ol ⇌ H+ + NADH + 3-Chloroallyl aldehyde | cytosol | 1.1.1.1 | scaffold1_size448814_174 or scaffold4_size319973_185 | -
cis-3-Chloro-2-propene-1-ol:NAD+ oxidoreductase | NAD + cis-3-Chloro-2-propene-1-ol ⇌ H+ + NADH + cis-3-Chloroallyl aldehyde | cytosol | 1.1.1.1 | scaffold1_size448814_174 or scaffold4_size319973_185 | -

Genes: scaffold4_size319973_190, scaffold1_size448814_174, scaffold4_size319973_185